2775506928_genes (wtscott31/megasphaera-mjr8396c-gem): adenosine nucleotides degradation II
Organism: an organism or community that the file does not name
13 reactions and 3 genes.

1. Adenosine aminohydrolase, EC 3.5.4.4
   H2O + H+ + Adenosine -> NH3 + Inosine  (cytosol)

2. inosine:phosphate alpha-D-ribosyltransferase, EC 2.4.2.1
   Phosphate + Inosine <-> Ribose 1-phosphate + HYXN  (cytosol)
   Genes: 2776382873 or 2776383271

3. Deoxyinosine:orthophosphate ribosyltransferase, EC 2.4.2.2, 2.4.2.4
   Phosphate + Deoxyinosine <-> HYXN + deoxyribose-1-phosphate  (cytosol)
   Genes: 2776381847 or 2776382873 or 2776383271

4. Deoxyguanosine:orthophosphate ribosyltransferase, EC 2.4.2.2, 2.4.2.4
   Phosphate + Deoxyguanosine <-> Guanine + deoxyribose-1-phosphate  (cytosol)
   Genes: 2776381847 or 2776382873 or 2776383271

5. guanosine:phosphate alpha-D-ribosyltransferase, EC 2.4.2.1
   Phosphate + Guanosine <-> Ribose 1-phosphate + Guanine  (cytosol)
   Genes: 2776382873 or 2776383271

6. Adenosine:phosphate alpha-D-ribosyltransferase, EC 2.4.2.1
   Phosphate + Adenosine <-> Adenine + Ribose 1-phosphate  (cytosol)
   Genes: 2776382873 or 2776383271

7. Deoxyadenosine:orthophosphate ribosyltransferase, EC 2.4.2.1
   Phosphate + Deoxyadenosine <-> Adenine + deoxyribose-1-phosphate  (cytosol)
   Genes: 2776382873 or 2776383271

8. deoxyuridine:orthophosphate 2-deoxy-D-ribosyltransferase, EC 2.4.2.2, 2.4.2.4
   Phosphate + Deoxyuridine <-> Uracil + deoxyribose-1-phosphate  (cytosol)
   Genes: 2776381847 or 2776382873 or 2776383271

9. purine-nucleoside:phosphate ribosyltransferase, EC 2.4.2.1
   Phosphate + Nebularine <-> Ribose 1-phosphate + Purine  (cytosol)
   Genes: 2776382873 or 2776383271

10. N-Ribosylnicotinamide:orthophosphate ribosyltransferase, EC 2.4.2.1
   Phosphate + N-Ribosylnicotinamide -> H+ + Ribose 1-phosphate + Nicotinamide  (cytosol)
   Genes: 2776382873 or 2776383271

11. Nicotinate D-ribonucleoside:orthophosphate ribosyltransferase, EC 2.4.2.1
   Phosphate + Nicotinate D-ribonucleoside -> H+ + Ribose 1-phosphate + Niacin  (cytosol)
   Genes: 2776382873 or 2776383271

12. Xanthosine:orthophosphate ribosyltransferase, EC 2.4.2.1
   Phosphate + Xanthosine -> Ribose 1-phosphate + XAN  (cytosol)
   Genes: 2776382873 or 2776383271

13. Deoxyadenosine aminohydrolase, EC 3.5.4.4
   H2O + H+ + Deoxyadenosine -> NH3 + Deoxyinosine  (cytosol)

Genes: 2776382873, 2776383271, 2776381847